Path2Models BMID000000140644: Histidine metabolism
Organism: Alcanivorax borkumensis (strain SK2 / ATCC 700651 / DSM 11573)
13 reactions and 30 genes.
The model assigns no subsystems; reactions are grouped by the KEGG pathway of their KEGG reaction, so a group may be only a fragment of its pathway. Arrows are two-way because the pipeline did not curate directions.

reaction | equation | compartment | EC | gene rule | PMID
4-imidazolone-5-propanoate:oxygen oxidoreductase | H2O + dioxygen + 4-Imidazolone-5-propanoate <=> hydrogen peroxide + hydantoin-5-propionate | intracellular | 1.14.13.-, 1.17.3.2 | ABO_0190 or ABO_0288 or ABO_2393 | -
1-(5-phospho-D-ribosyl)-ATP:diphosphate phospho-alpha-D-ribosyl-transferase | ATP + 5-phosphoribosyl diphosphate <=> diphosphate(3-) + 1-(5-phospho-D-ribosyl)-ATP | intracellular | 2.4.2.17 | ABO_0561 or ABO_2198 or MetaCyc_GHRI_2247_MONOMER or MetaCyc_GHRI_578_MONOMER | -
Phosphoribosyl-ATP pyrophosphohydrolase | H(+) + diphosphate(3-) + 1-(5-phosphoribosyl)-5'-AMP <=> 1-(5-phospho-D-ribosyl)-ATP + H2O | intracellular | 3.6.1.31 | ABO_2249 or MetaCyc_GHRI_2298_MONOMER | -
5-Amino-2-oxopentanoate:2-oxoglutarate aminotransferase | 3-(imidazol-4-yl)-2-oxopropyl phosphate(2-) + L-glutamate <=> L-histidinol phosphate(1-) + 2-oxoglutarate | intracellular | 2.6.1.9 | ABO_0563 or ABO_1748 or MetaCyc_GHRI_580_MONOMER or MetaCyc_GHRI_1788_MONOMER | -
L-Histidinol-phosphate phosphohydrolase | L-histidinol(1+) + phosphate <=> L-histidinol phosphate(1-) + H2O | intracellular | 3.1.3.15 | MetaCyc_GHRI_2330_MONOMER | -
D-erythro-1-(Imidazol-4-yl)glycerol 3-phosphate hydro-lyase | 3-(imidazol-4-yl)-2-oxopropyl phosphate(2-) + H2O <=> D-erythro-1-(imidazol-4-yl)glycerol 3-phosphate(2-) | intracellular | 4.2.1.19 | ABO_2281 or MetaCyc_GHRI_2330_MONOMER | -
R04558 | H(+) + D-erythro-1-(imidazol-4-yl)glycerol 3-phosphate(2-) + 5-amino-1-(5-phospho-D-ribosyl)imidazole-4-carboxamide(2-) + L-glutamate <=> 5-[(5-phospho-1-deoxy-D-ribulos-1-ylimino)methylamino]-1-(5-phospho-D-ribosyl)imidazole-4-carboxamide + L-glutamine zwitterion | intracellular | 2.4.2.-, 4.1.3.- | ABO_2278 or ABO_2280 or MetaCyc_GHRI_2327_MONOMER | -
N-(5'-Phospho-D-ribosylformimino)-5-amino-1- (5''-phospho-D-ribosyl)-4-imidazolecarboxamide ketol-isomerase | 1-(5-phospho-D-ribosyl)-5-[(5-phospho-D-ribosylamino)methylideneamino]imidazole-4-carboxamide(4-) <=> 5-[(5-phospho-1-deoxy-D-ribulos-1-ylimino)methylamino]-1-(5-phospho-D-ribosyl)imidazole-4-carboxamide | intracellular | 5.3.1.16 | ABO_2279 or MetaCyc_GHRI_2328_MONOMER | -
1-(5-phospho-D-ribosyl)-AMP 1,6-hydrolase | 1-(5-phospho-D-ribosyl)-5-[(5-phospho-D-ribosylamino)methylideneamino]imidazole-4-carboxamide(4-) <=> 1-(5-phosphoribosyl)-5'-AMP + H2O | intracellular | 3.5.4.19 | ABO_2134 or MetaCyc_GHRI_2182_MONOMER | -
S-adenosyl-L-methionine:L-histidine N-methyltransferase | H(+) + S-adenosyl-L-homocysteine + N(pros)-methyl-L-histidine <=> L-histidine zwitterion + S-adenosyl-L-methionine | intracellular | 2.1.1.- | ABO_1269 | -
L-histidinal:NAD+ oxidoreductase | H2O + L-histidinal + NAD(+) <=> 2 H(+) + NADH(2-) + L-histidine zwitterion | intracellular | 1.1.1.23 | ABO_0562 or MetaCyc_GHRI_579_MONOMER | -
Imidazole acetaldehyde:NAD+ oxidoreductase | 2 H(+) + NADH(2-) + imidazole-4-acetate <=> imidazole-4-acetaldehyde + H2O + NAD(+) | intracellular | 1.2.1.3 | ABO_0962 or ABO_2709 or MetaCyc_GHRI_87_MONOMER or MetaCyc_GHRI_987_MONOMER or MetaCyc_GHRI_2760_MONOMER | -
L-Histidinol:NAD+ oxidoreductase | H(+) + NADH(2-) + L-histidinal <=> L-histidinol(1+) + NAD(+) | intracellular | 1.1.1.23 | ABO_0562 or MetaCyc_GHRI_579_MONOMER | -